One subsystem of Phenylobacterium-zucineum (paromita98/RECONSTRUCTION-OF-GENOME-SCALE-METABOLIC-MODEL), a genome-scale metabolic model of Phenylobacterium zucineum: 5 reactions and 1 gene.

reaction | equation | compartment | EC | gene rule | PMID
3-cis-Dodecenoyl-CoA delta3-cis-delta2-trans-isomerase | (3Z)-Dodecenoyl-CoA <-> H+ + (2E)-Dodecenoyl-CoA | cytosol | 5.3.3.8 | NC_011144_1_3649514_3651364 | -
cis,cis-3,6-Dodecadienoyl-CoA delta3-cis-delta2-trans-isomerase | cis,cis-3,6-Dodecadienoyl-CoA <-> trans,cis-Lauro-2,6-dienoyl-CoA | cytosol | 5.3.3.8 | NC_011144_1_3649514_3651364 | -
hexadecenoyl-coa cis-trans isomerization | Hexadecenoyl-CoA -> H+ + (2E)-Hexadecenoyl-CoA | cytosol | 5.3.3.8 | NC_011144_1_3649514_3651364 | -
Octadecenoyl-coa cis-trans isomerization | Octadecenoyl-CoA -> (2E)-Octadecenoyl-CoA | cytosol | 5.3.3.8 | NC_011144_1_3649514_3651364 | -
tetradecenoyl-coa cis-trans isomerization | Tetradecenoyl-CoA -> H+ + (2E)-Tetradecenoyl-CoA | cytosol | 5.3.3.8 | NC_011144_1_3649514_3651364 | -

Subsystem: fatty acid beta-oxidation III (unsaturated, odd number)